Ubiquinone and other terpenoid-quinone biosynthesis in Synechococcus sp. (strain CC9902)
Subsystem of Path2Models BMID000000141187, a genome-scale metabolic model of Synechococcus sp. (strain CC9902). It holds 20 reactions and 20 genes.
The model assigns no subsystems; reactions are grouped by the KEGG pathway of their KEGG reaction, so a group may be only a fragment of its pathway. Arrows are two-way because the pipeline did not curate directions.

- H2O + 1,4-dihydroxy-2-naphthoyl-CoA(4-) ⇌ H(+) + 4-(2'-carboxyphenyl)-4-oxobutyryl-CoA in the intracellular. 4-(2-carboxyphenyl)-4-oxobutanoyl-CoA dehydratase (cyclizing) (EC 4.1.3.36), encoded by Syncc9902_1333 or MetaCyc_GJCI_1347_MONOMER.
- diphosphate(3-) + AMP + 4-(2'-carboxyphenyl)-4-oxobutyryl-CoA ⇌ CoA + 2-succinatobenzoate + ATP in the intracellular. O-Succinylbenzoate:CoA ligase (AMP-forming) (EC 6.2.1.26), encoded by Syncc9902_2117 or MetaCyc_GJCI_2153_MONOMER.
- 2-succinatobenzoate + H2O ⇌ (1R,6R)-2-(3-carboxylatopropanoyl)-6-hydroxycyclohexa-2,4-diene-1-carboxylate in the intracellular. (1R,6R)-6-hydroxy-2-succinylcyclohexa-2,4-diene-1-carboxylate hydrolyase (2-succinylbenzoate-forming) (EC 4.2.1.113), encoded by Syncc9902_2118 or MetaCyc_GJCI_2154_MONOMER.
- (1R,6R)-2-(3-carboxylatopropanoyl)-6-hydroxycyclohexa-2,4-diene-1-carboxylate + pyruvate ⇌ 2-succinyl-5-enolpyruvyl-6-hydroxy-3-cyclohexene-1-carboxylate in the intracellular. 2-succinyl-6-hydroxy-2,4-cyclohexadiene-1-carboxylate synthase (EC 4.2.99.20), encoded by MetaCyc_GJCI_1348_MONOMER.
- H(+) + 2-oxoglutarate + isochorismate(2-) ⇌ CO(2) + 2-succinyl-5-enolpyruvyl-6-hydroxy-3-cyclohexene-1-carboxylate in the intracellular. 2-succinyl-5-enolpyruvyl-6-hydroxy-3-cyclohexene-1-carboxylate synthase (EC 2.2.1.9), encoded by Syncc9902_1334 or MetaCyc_GJCI_1348_MONOMER.
- H(+) + 4-Hydroxy-3-polyprenylbenzoate ⇌ CO(2) + 2-Polyprenylphenol in the intracellular. 4-hydroxy-3-polyprenylbenzoate carboxy-lyase (EC 4.1.1.-), encoded by Syncc9902_1162 or Syncc9902_1325.
- H(+) + 4-hydroxy-3-octaprenylbenzoate ⇌ CO(2) + 2-octaprenylphenol in the intracellular. 3-octaprenyl-4-hydroxybenzoate carboxy-lyase (EC 4.1.1.-), encoded by Syncc9902_1162 or Syncc9902_1325.
- 1,4-dihydroxy-2-naphthoate + all-trans-Octaprenyl diphosphate ⇌ diphosphate(3-) + CO(2) + 2-Demethylmenaquinone in the intracellular. all-trans-polyprenyl diphosphate:1,4-dihydroxy-2-naphthoate polyprenyltransferase (EC 2.5.1.74), encoded by Syncc9902_2119.
- H(+) + S-adenosyl-L-homocysteine + Menaquinone ⇌ S-adenosyl-L-methionine + 2-Demethylmenaquinone in the intracellular. S-adenosyl-L-methione:demethylmenaquinone methyltransferase (EC 2.1.1.163), encoded by Syncc9902_1570.
- H(+) + Phylloquinone + S-adenosyl-L-homocysteine ⇌ S-adenosyl-L-methionine + demethylphylloquinone in the intracellular. R06859 (EC 2.1.1.163), encoded by Syncc9902_1570.
- 1,4-dihydroxy-2-naphthoate + Phytyl diphosphate ⇌ diphosphate(3-) + CO(2) + demethylphylloquinone in the intracellular. R06858 (EC 2.5.1.-), encoded by Syncc9902_2119.
- H(+) + diphosphate(3-) + 4-Hydroxy-3-polyprenylbenzoate ⇌ 4-hydroxybenzoate + all-trans-Polyprenyl diphosphate in the intracellular. Polyisopentenylpyrolinate:4-hydroxybenzoate nonaprenyltransferase (EC 2.5.1.-, 2.5.1.39), encoded by Syncc9902_1740.
- 4-hydroxybenzoate + all-trans-Octaprenyl diphosphate ⇌ diphosphate(3-) + 4-hydroxy-3-octaprenylbenzoate in the intracellular. all-trans-octaprenyl-diphosphate:4-hydroxybenzoate 3-octaprenyltransferase (EC 2.5.1.-, 2.5.1.39), encoded by Syncc9902_1740.
- S-adenosyl-L-homocysteine + 2-Polyprenyl-3-methyl-6-methoxy-1,4-benzoquinone ⇌ S-adenosyl-L-methionine + 2-Polyprenyl-6-methoxy-1,4-benzoquinone in the intracellular. R08774 (EC 2.1.1.201), encoded by Syncc9902_1570.
- H2O + 2-Polyprenyl-6-methoxy-1,4-benzoquinone ⇌ dioxygen + 2-Polyprenyl-6-methoxyphenol in the intracellular. R08773 (EC 1.14.13.-), encoded by Syncc9902_0823.
- 2-methoxy-6-(all-trans-octaprenyl)phenol + dioxygen + NADPH ⇌ 6-methoxy-2-octaprenyl-1,4-benzoquinone + H2O + NADP(+) in the intracellular. R04989 (EC 1.14.13.-), encoded by Syncc9902_0823.
- H(+) + S-adenosyl-L-homocysteine + 2-Octaprenyl-3-methyl-6-methoxy-1,4-benzoquinone ⇌ S-adenosyl-L-methionine + 6-methoxy-2-octaprenyl-1,4-benzoquinone in the intracellular. methyltransferase (EC 2.1.1.163, 2.1.1.201), encoded by Syncc9902_1570.
- chorismate(2-) ⇌ isochorismate(2-) in the intracellular. chorismate hydroxymutase (EC 5.4.4.2, 5.4.99.6), encoded by Syncc9902_2120 or MetaCyc_GJCI_2156_MONOMER.
- H2O + 1,4-dihydroxy-2-naphthoyl-CoA(4-) ⇌ H(+) + CoA + 1,4-dihydroxy-2-naphthoate in the intracellular. 1,4-dihydroxy-2-naphthoyl-CoA hydrolase (EC 3.1.2.28), encoded by Syncc9902_2116 or MetaCyc_GJCI_2152_MONOMER.
- 2-oxoglutarate + L-tyrosine zwitterion ⇌ 3-(4-hydroxyphenyl)pyruvate + L-glutamate in the intracellular. L-tyrosine:2-oxoglutarate aminotransferase (EC 2.6.1.1, 2.6.1.5, 2.6.1.57, 2.6.1.9), encoded by Syncc9902_1182 or Syncc9902_2133.